One subsystem of iBWG_1329 (pascalaldo/bigg_models_data), a genome-scale metabolic model of an organism or community that the file does not name: 189 reactions and 172 genes.
The model file names no subsystems; reactions are grouped by the subsystem or pathway that their identifiers have in BiGG, VMH, KEGG or MetaCyc, so a group may be only a fragment of its pathway.

reaction | equation | compartment | EC | gene rule | PMID
arabinose-5-phosphate isomerase | D-Ribulose 5-phosphate ⇌ D-Arabinose 5-phosphate | cytosol | 5.3.1.13 | BWG_2899 or BWG_2444 | -
alpha-amylase | 1,4-alpha-D-glucan → Maltohexaose | cytosol | - | BWG_1736 | -
Amylomaltase (maltohexaose) | Maltose + Maltohexaose → D-Glucose + Maltoheptaose | cytosol | 2.4.1.25 | BWG_3110 | -
D-glucose O-acetyltransferase | Acetyl-CoA + D-Glucose ⇌ 6-Acetyl-D-glucose + Coenzyme A | cytosol | 2.3.1.79 | BWG_0340 | -
xylose isomerase | D-Glucose ⇌ D-Fructose | cytosol | 5.3.1.5 | BWG_3255 | -
hexokinase (D-fructose:ATP) | ATP + D-Fructose → ADP + D-Fructose 6-phosphate + H+ | cytosol | 2.7.1.1, 2.7.1.4 | BWG_0277 | -
Allulose 6-phosphate epimerase | Allulose 6-phosphate ⇌ D-Fructose 6-phosphate | cytosol | 5.1.3, 5.1.3.- | BWG_3800 | -
D-fructose 6-phosphate phosphatase | D-Fructose 6-phosphate + H2O → D-Fructose + Phosphate | cytosol | - | BWG_0675 | -
mannitol-1-phosphate 5-dehydrogenase | D-Mannitol 1-phosphate + Nicotinamide adenine dinucleotide ⇌ D-Fructose 6-phosphate + H+ + Nicotinamide adenine dinucleotide - reduced | cytosol | 1.1.1.17 | BWG_3290 | -
mannose-6-phosphate isomerase | D-Mannose 6-phosphate ⇌ D-Fructose 6-phosphate | cytosol | 5.3.1.8 | BWG_1428 | -
sorbitol-6-phosphate dehydrogenase | Nicotinamide adenine dinucleotide + D-Sorbitol 6-phosphate ⇌ D-Fructose 6-phosphate + H+ + Nicotinamide adenine dinucleotide - reduced | cytosol | 1.1.1.140 | BWG_2441 | -
Maltodextrin glucosidase (maltoheptaose) | H2O + Maltoheptaose → D-Glucose + Maltohexaose | cytosol | 3.2.1.20 | BWG_0285 | -
Maltodextrin glucosidase (maltohexaose) | H2O + Maltohexaose → D-Glucose + Maltopentaose | cytosol | 3.2.1.20 | BWG_0285 | -
Amylomaltase (maltopentaose) | Maltose + Maltopentaose → D-Glucose + Maltohexaose | cytosol | 2.4.1.25 | BWG_3110 | -
Maltodextrin phosphorylase (maltohexaose) | Maltohexaose + Phosphate ⇌ D-Glucose 1-phosphate + Maltopentaose | cytosol | 2.4.1.1 | BWG_3111 | -
Maltodextrin phosphorylase (maltopentaose) | Maltopentaose + Phosphate ⇌ D-Glucose 1-phosphate + Maltotetraose | cytosol | 2.4.1.1 | BWG_3111 | -
Maltodextrin phosphorylase (maltoheptaose) | Maltoheptaose + Phosphate ⇌ D-Glucose 1-phosphate + Maltohexaose | cytosol | 2.4.1.1 | BWG_3111 | -
phosphoglucomutase | D-Glucose 1-phosphate ⇌ D-Glucose 6-phosphate | cytosol | 5.4.2.2, 5.4.2.5, 5.4.2.8 | BWG_2431 or BWG_0549 | -
Fructoselysine phosphate deglycase | fructoselysine Phosphate + H2O ⇌ D-Glucose 6-phosphate + L-Lysine | cytosol | - | BWG_3063 | -
alpha,alpha-trehalose-phosphate synthase (UDP-forming) | D-Glucose 6-phosphate + UDPglucose → H+ + alpha,alpha'-Trehalose 6-phosphate + UDP | cytosol | 2.4.1.15 | BWG_1709 | -
trehalose-6-phosphate hydrolase | H2O + alpha,alpha'-Trehalose 6-phosphate → D-Glucose 6-phosphate + D-Glucose | cytosol | 3.2.1.122, 3.2.1.93 | BWG_3947 | -
trehalose-phosphatase | H2O + alpha,alpha'-Trehalose 6-phosphate → Phosphate + Trehalose | cytosol | 3.1.3.12 | BWG_1710 | -
alpha,alpha-trehalase | H2O + Trehalose → 2 D-Glucose | cytosol | 3.2.1.28 | BWG_3208 | -
UDPglucose--hexose-1-phosphate uridylyltransferase | alpha-D-Galactose 1-phosphate + UDPglucose ⇌ D-Glucose 1-phosphate + UDPgalactose | cytosol | 2.7.7.12 | BWG_0610 | -
UDPglucose 4-epimerase | UDPglucose ⇌ UDPgalactose | cytosol | 5.1.3.2 | BWG_0611 | -
Amylomaltase (maltotetraose) | Maltose + Maltotetraose → D-Glucose + Maltopentaose | cytosol | 2.4.1.25 | BWG_3110 | -
Maltodextrin glucosidase (maltopentaose) | H2O + Maltopentaose → D-Glucose + Maltotetraose | cytosol | 3.2.1.20, 3.2.1.74 | BWG_0285 | -
Maltodextrin glucosidase (maltotetraose) | H2O + Maltotetraose → D-Glucose + Maltotriose | cytosol | - | BWG_0285 | -
Amylomaltase (maltotriose) | Maltose + Maltotriose → D-Glucose + Maltotetraose | cytosol | 2.4.1.25 | BWG_3110 | -
Maltodextrin glucosidase (maltotriose) | H2O + Maltotriose → D-Glucose + Maltose | cytosol | 3.2.1.20 | BWG_0285 | -
maltose O-acetyltransferase | Acetyl-CoA + Maltose ⇌ Acetyl-maltose + Coenzyme A | cytosol | 2.3.1.79 | BWG_0340 | -
alpha-amylase (periplasm) | 1,4-alpha-D-glucan → Maltohexaose | periplasm | - | BWG_3261 | -
Arbutin 6-phosphate glucohydrolase | Arbutin 6-phosphate + H2O → D-Glucose 6-phosphate + Hydroquinone | cytosol | 3.2.1.86 | BWG_2626 | -
N-acetylmuramate 6-phosphate hydrolase | N-acetylmuramate 6-phosphate + H2O → N-Acetyl-D-glucosamine 6-phosphate + D-Lactate | cytosol | 4.2.1.126 | BWG_2190 | -
N-acetylglucosamine-6-phosphate deacetylase | N-Acetyl-D-glucosamine 6-phosphate + H2O → Acetate + D-Glucosamine 6-phosphate | cytosol | 3.5.1.25 | BWG_0537 | -
glucosamine-6-phosphate deaminase | D-Glucosamine 6-phosphate + H2O → D-Fructose 6-phosphate + Ammonium | cytosol | 3.5.99.6 | BWG_0538 | -
N-acetylmannosamine 6-phosphate epimerase | N-Acetyl-D-mannosamine 6-phosphate ⇌ N-Acetyl-D-glucosamine 6-phosphate | cytosol | 5.1.3.9 | BWG_2924 | -
N-Acetylneuraminate lyase | N-Acetylneuraminate → N-Acetyl-D-mannosamine + Pyruvate | cytosol | 4.1.3.3 | BWG_2926 | -
N-acetyl-D-mannosamine kinase | N-Acetyl-D-mannosamine + ATP → N-Acetyl-D-mannosamine 6-phosphate + ADP + H+ | cytosol | 2.7.1.60 | BWG_2923 | -
2-dehydro-3-deoxy-6-phosphogalactonate aldolase | 2-Dehydro-3-deoxy-D-galactonate 6-phosphate ⇌ Glyceraldehyde 3-phosphate + Pyruvate | cytosol | 4.1.2.21, 4.1.2.55 | BWG_3383 | -
Tagatose-bisphosphate aldolase | D-Tagatose 1,6-biphosphate ⇌ Dihydroxyacetone phosphate + Glyceraldehyde 3-phosphate | cytosol | 4.1.2.40 | (BWG_2838 and BWG_2841) or (BWG_1881 and BWG_1882) | -
L-fuculose 1-phosphate aldolase | L-Fuculose 1-phosphate ⇌ Dihydroxyacetone phosphate + L-Lactaldehyde | cytosol | 4.1.2.17 | BWG_2474 or BWG_2538 | -
glycerol-3-phosphate dehydrogenase (NADP) | Glycerol 3-phosphate + Nicotinamide adenine dinucleotide phosphate ⇌ Dihydroxyacetone phosphate + H+ + Nicotinamide adenine dinucleotide phosphate - reduced | cytosol | 1.1.1.94 | BWG_3299 | -
Rhamnulose-1-phosphate aldolase | L-Rhamnulose 1-phosphate ⇌ Dihydroxyacetone phosphate + L-Lactaldehyde | cytosol | 4.1.2.19 | BWG_3572 | -
lactaldehyde dehydrogenase | H2O + L-Lactaldehyde + Nicotinamide adenine dinucleotide → 2 H+ + L-Lactate + Nicotinamide adenine dinucleotide - reduced | cytosol | 1.2.1.22 | BWG_1242 | -
lacaldehyde reductase (S-propane-1,2-diol forming) | H+ + L-Lactaldehyde + Nicotinamide adenine dinucleotide - reduced ⇌ (S)-Propane-1,2-diol + Nicotinamide adenine dinucleotide | cytosol | 1.1.1.77 | BWG_2537 | -
adenosine hydrolase | Adenosine + H2O → Adenine + D-Ribose | cytosol | 3.2.2.1, 3.2.2.7, 3.2.2.8 | BWG_0028 | -
ribokinase | ATP + D-Ribose → ADP + H+ + alpha-D-Ribose 5-phosphate | cytosol | 2.7.1.15 | BWG_3443 | -
phosphopentomutase | alpha-D-Ribose 1-phosphate ⇌ alpha-D-Ribose 5-phosphate | cytosol | 5.4.2, 5.4.2.2, 5.4.2.7 | BWG_3071 or BWG_4075 | -
ribose 5-phosphate phosphatase | H2O + alpha-D-Ribose 5-phosphate → Phosphate + D-Ribose | cytosol | - | BWG_0675 | -
alcohol dehydrogenase (glycerol) | D-Glyceraldehyde + H+ + Nicotinamide adenine dinucleotide - reduced ⇌ Glycerol + Nicotinamide adenine dinucleotide | cytosol | 1.1.1.21, 1.1.1.72 | BWG_0245 | -
Glycerol dehydrogenase | Glycerol + Nicotinamide adenine dinucleotide → Dihydroxyacetone + H+ + Nicotinamide adenine dinucleotide - reduced | cytosol | 1.1.1.6 | BWG_3614 | -
Dihydroxyacetone phosphotransferase | Dihydroxyacetone + Phosphoenolpyruvate → Dihydroxyacetone phosphate + Pyruvate | cytosol | 2.7.1.121 | BWG_1025 and BWG_1024 and BWG_1023 and BWG_2177 and BWG_2178 | -
glycerol kinase | ATP + Glycerol → ADP + Glycerol 3-phosphate + H+ | cytosol | 2.7.1.30 | BWG_3595 | -
glycerol-3-phosphatase | Glycerol 3-phosphate + H2O → Glycerol + Phosphate | cytosol | 3.1.3.2, 3.1.3.21 | BWG_0675 | -
aldehyde dehydrogenase (phenylacetaldehyde, NAD) | H2O + Nicotinamide adenine dinucleotide + Phenylacetaldehyde ⇌ 2 H+ + Nicotinamide adenine dinucleotide - reduced + Phenylacetic acid | cytosol | 1.2.1.39, 1.2.1.5 | BWG_1214 | -
phenylacetate-CoA ligase | ATP + Coenzyme A + Phenylacetic acid → AMP + Phenylacetyl-CoA + Diphosphate | cytosol | 6.2.1.30 | BWG_1227 | -
ring 1,2-phenylacetyl-CoA epoxidase (NADPH) | H+ + Nicotinamide adenine dinucleotide phosphate - reduced + O2 + Phenylacetyl-CoA → H2O + Nicotinamide adenine dinucleotide phosphate + Ring 1,2-epoxyphenylacetyl-CoA | cytosol | - | BWG_1217 and BWG_1218 and BWG_1219 and BWG_1220 and BWG_1221 | -
ring 1,2-epoxyphenylacetyl-CoA isomerase (oxepin-CoA forming) | Ring 1,2-epoxyphenylacetyl-CoA ⇌ 2-oxepin-2(3H)-ylideneacetyl-CoA | cytosol | - | BWG_1223 | -
oxepin-CoA hydrolase/ 3-oxo-5,6-dehydrosuberyl-CoA semialdehyde dehydrogenase (NADP+) | 2-oxepin-2(3H)-ylideneacetyl-CoA + 2 H2O + Nicotinamide adenine dinucleotide phosphate → 3-oxo-5,6-dehydrosuberyl-CoA + 2 H+ + Nicotinamide adenine dinucleotide phosphate - reduced | cytosol | - | BWG_1216 | -
3-oxo-5,6-dehydrosuberyl-CoA thiolase | 3-oxo-5,6-dehydrosuberyl-CoA + Coenzyme A → 2,3-dehydroadipyl-CoA + Acetyl-CoA | cytosol | 2.3.1.223 | BWG_1223 and BWG_1226 | -
2,3-dehydroadipyl-CoA hydratase | 2,3-dehydroadipyl-CoA + H2O ⇌ (3S)-3-Hydroxyadipyl-CoA | cytosol | 4.2.1.17 | BWG_1222 | -
3-hydroxyadipyl-CoA dehydrogenase (NAD+) | (3S)-3-Hydroxyadipyl-CoA + Nicotinamide adenine dinucleotide ⇌ H+ + Nicotinamide adenine dinucleotide - reduced + 3-Oxoadipyl-CoA | cytosol | 1.1.1.157, 1.1.1.35 | BWG_1224 | -
acetyl-CoA:acetoacetyl-CoA transferase | Acetoacetate + Acetyl-CoA → Acetoacetyl-CoA + Acetate | cytosol | 2.8.3.8, 2.8.3.9 | BWG_1995 and BWG_1996 | -
Acetyl-CoA:butyrate-CoA transferase | Acetyl-CoA + Butyrate (n-C4:0) → Acetate + Butanoyl-CoA | cytosol | 2.8.3.8 | BWG_1995 and BWG_1996 | -
Acetyl-CoA:hexanoate-CoA transferase | Acetyl-CoA + Hexanoate (n-C6:0) → Acetate + Hexanoyl-CoA (n-C6:0CoA) | cytosol | 2.8.3.8 | BWG_1995 and BWG_1996 | -
aldehyde dehydrogenase (propanal, NADP) | H2O + Nicotinamide adenine dinucleotide phosphate + Propanal → 2 H+ + Nicotinamide adenine dinucleotide phosphate - reduced + Propionate (n-C3:0) | cytosol | - | BWG_3278 | -
acetate-CoA ligase (ADP-forming) | ATP + Coenzyme A + Propionate (n-C3:0) → ADP + Phosphate + Propanoyl-CoA | cytosol | 6.2.1.13 | BWG_3783 | -
Propanoyl-CoA: succinate CoA-transferase | Propanoyl-CoA + Succinate → Propionate (n-C3:0) + Succinyl-CoA | cytosol | 2.8.3.1 | BWG_2643 | -
Propionate kinase | ADP + Propanoyl phosphate ⇌ ATP + Propionate (n-C3:0) | cytosol | 2.7.2.15 | BWG_2823 | -
Methylmalonyl-CoA mutase | Succinyl-CoA → (S)-Methylmalonyl-CoA | cytosol | - | BWG_2640 | -
Methylmalonyl-CoA decarboxylase | H+ + (S)-Methylmalonyl-CoA → CO2 + Propanoyl-CoA | cytosol | 4.1.1.41, 4.1.1.9 | BWG_2642 | -
Phosphate acetyltransferase | Phosphate + Propanoyl-CoA → Coenzyme A + Propanoyl phosphate | cytosol | 2.3.1.222, 2.3.1.8 | BWG_2071 | -
Methylmalonyl CoA mutase | Succinyl-CoA → R Methylmalonyl CoA | cytosol | 5.4.99.2 | BWG_2640 | -
aldehyde dehydrogenase (butanal, NAD) | Butanal + H2O + Nicotinamide adenine dinucleotide → Butyrate (n-C4:0) + 2 H+ + Nicotinamide adenine dinucleotide - reduced | cytosol | - | - | -
Allose kinase | D-Allose + ATP → ADP + D-Allose 6-phosphate + H+ | cytosol | 2.7.1.55 | BWG_3799 | -
Allose 6-phosphate isomerase | D-Allose 6-phosphate ⇌ Allulose 6-phosphate | cytosol | 5.3.1.6 | BWG_3805 | -
allantoate amidohydrolase | Allantoate + 2 H2O + 2 H+ → CO2 + 2 Ammonium + (-)-Ureidoglycolate | cytosol | 3.5.3.9 | BWG_0392 | -
ureidoglycolate dehydrogenase | Nicotinamide adenine dinucleotide + (-)-Ureidoglycolate → H+ + Nicotinamide adenine dinucleotide - reduced + Oxalureate | cytosol | 1.1.1.154, 1.1.1.350 | BWG_0393 | -
altronate hydrolase | D-Altronate → 2-Dehydro-3-deoxy-D-gluconate + H2O | cytosol | 4.2.1.7 | BWG_2801 | -
2-dehydro-3-deoxygluconokinase | 2-Dehydro-3-deoxy-D-gluconate + ATP → 2-Dehydro-3-deoxy-D-gluconate 6-phosphate + ADP + H+ | cytosol | 2.7.1.178, 2.7.1.45 | BWG_3215 | -
L-arabinose isomerase | L-Arabinose ⇌ L-Ribulose | cytosol | 5.3.1.4, 5.3.1.5 | BWG_0058 | -
L-ribulokinase (L-ribulose) | ATP + L-Ribulose → ADP + H+ + L-Ribulose 5-phosphate | cytosol | 2.7.1.16 | BWG_0059 | -
L-ribulose-phosphate 4-epimerase | L-Ribulose 5-phosphate ⇌ D-Xylulose 5-phosphate | cytosol | 5.1.3.4 | BWG_3910 or BWG_3273 | -
L-ascorbate 6-phosphate lactonase | L-ascorbate-6-phosphate + H2O → 3-keto-L-gulonate-6-phosphate + H+ | cytosol | 3.1.1, 3.1.1.- | BWG_3904 | -
3-keto-L-gulonate 6-phosphate decarboxylase | 3-keto-L-gulonate-6-phosphate + H+ → CO2 + L-Xylulose 5-phosphate | cytosol | 4.1.1.85 | BWG_3908 or BWG_3271 | -
L-xylulose 5-phosphate 3-epimerase | L-Xylulose 5-phosphate → L-Ribulose 5-phosphate | cytosol | 5.-.-.-, 5.1.3.22 | BWG_3909 | -
Cinnamate dioxygenase | trans-Cinnamate + H+ + Nicotinamide adenine dinucleotide - reduced + O2 → cis-3-(3-carboxyethenyl)-3,5-cyclohexadiene-1,2-diol + Nicotinamide adenine dinucleotide | cytosol | 1.14.12.19 | BWG_2302 and BWG_2303 and BWG_2304 and BWG_2306 | -
2,3-dihydroxycinnamate dehydrogenase | cis-3-(3-carboxyethenyl)-3,5-cyclohexadiene-1,2-diol + Nicotinamide adenine dinucleotide → 2,3-dihydroxicinnamic acid + H+ + Nicotinamide adenine dinucleotide - reduced | cytosol | 1.3.1.87 | BWG_2305 | -
Cytidine hydrolase | Cytidine + H2O → Cytosine + D-Ribose | cytosol | 3.2.2.3, 3.2.2.8 | BWG_1944 or BWG_0522 or BWG_0028 | -
2,3-diaminopropionate amonnia lyase | 2,3-diaminopropionate + H2O → 2 Ammonium + Pyruvate | cytosol | 4.3.1.15 | BWG_2597 | -
diacetylchitobiose-6-phosphate hydrolase | diacetylchitobiose-6-phosphate + H2O → N-Acetyl-D-glucosamine 6-phosphate + N-Acetyl-D-glucosamine | cytosol | - | BWG_1547 | -
dihydropteridine reductase | 6,7-Dihydropteridine + 3 H+ + Nicotinamide adenine dinucleotide phosphate - reduced → Nicotinamide adenine dinucleotide phosphate + 5,6,7,8-tetrahydropteridine | cytosol | 1.5.1.34 | BWG_0449 | - Closed in the default model.
dihydropteridine reductase (NADH) | 6,7-Dihydropteridine + 3 H+ + Nicotinamide adenine dinucleotide - reduced → Nicotinamide adenine dinucleotide + 5,6,7,8-tetrahydropteridine | cytosol | 1.5.1.34 | BWG_0449 | - Closed in the default model.
2,5-diketo-D-gluconate reductase | 2,5-diketo-D-gluconate + H+ + Nicotinamide adenine dinucleotide phosphate - reduced → 2-Dehydro-L-gulonate + Nicotinamide adenine dinucleotide phosphate | cytosol | - | BWG_0194 or BWG_2726 | -
2-Dehydro-L-gulonate reductase to gluconate (NADH) | 2-Dehydro-L-gulonate + H+ + Nicotinamide adenine dinucleotide - reduced → D-Gluconate + Nicotinamide adenine dinucleotide | cytosol | - | BWG_3241 | -
5-dehydro-D-gluconate reductase | 5-Dehydro-D-gluconate + H+ + Nicotinamide adenine dinucleotide phosphate - reduced ⇌ D-Gluconate + Nicotinamide adenine dinucleotide phosphate | cytosol | 1.1.1, 1.1.1.69 | BWG_3972 | -
gluconokinase | ATP + D-Gluconate → 6-Phospho-D-gluconate + ADP + H+ | cytosol | 2.7.1.12 | BWG_3974 or BWG_3128 | -
2-Dehydro-L-gulonate reductase to gluconate (NADPH) | 2-Dehydro-L-gulonate + H+ + Nicotinamide adenine dinucleotide phosphate - reduced → D-Gluconate + Nicotinamide adenine dinucleotide phosphate | cytosol | - | BWG_3241 | -
2-dehydro-L-gulonate reductase (NADH) | 2-Dehydro-L-gulonate + H+ + Nicotinamide adenine dinucleotide - reduced → L-Idonate + Nicotinamide adenine dinucleotide | cytosol | - | BWG_3241 | -
L-idonate 5-dehydrogenase | 5-Dehydro-D-gluconate + H+ + Nicotinamide adenine dinucleotide - reduced ⇌ L-Idonate + Nicotinamide adenine dinucleotide | cytosol | 1.1.1.264, 1.1.1.366 | BWG_3973 | -
2-dehydro-L-gulonate reductase (NADPH) | 2-Dehydro-L-gulonate + H+ + Nicotinamide adenine dinucleotide phosphate - reduced → L-Idonate + Nicotinamide adenine dinucleotide phosphate | cytosol | - | BWG_3241 | -
2,5-diketo-D-gluconate reductase (NADH) | 2,5-diketo-D-gluconate + H+ + Nicotinamide adenine dinucleotide - reduced → 5-Dehydro-D-gluconate + Nicotinamide adenine dinucleotide | cytosol | - | BWG_3241 | -
L-indonate 5-dehydrogenase (NADP) | 5-Dehydro-D-gluconate + H+ + Nicotinamide adenine dinucleotide phosphate - reduced → L-Idonate + Nicotinamide adenine dinucleotide phosphate | cytosol | 1.1.1.264 | BWG_3973 | -
2,5-diketo-D-gluconate reductase (NADPH) | 2,5-diketo-D-gluconate + H+ + Nicotinamide adenine dinucleotide phosphate - reduced → 5-Dehydro-D-gluconate + Nicotinamide adenine dinucleotide phosphate | cytosol | 1.1.1, 1.1.1.215 | BWG_3241 | -
2,3 dioxo-L-gulonate reductase | 2,3-Dioxo-L-gulonate + H+ + Nicotinamide adenine dinucleotide - reduced → 3-Dehydro-L-gulonate + Nicotinamide adenine dinucleotide | cytosol | 1.1.1.130 | BWG_3265 | -
3-keto-L-gulonate kinase | 3-Dehydro-L-gulonate + ATP → 3-keto-L-gulonate-6-phosphate + ADP + H+ | cytosol | 2.7.1.53 | BWG_3270 | -
D(-)-tartrate dehydratase | D-tartrate → H2O + Oxaloacetate | cytosol | 4.2.1.81 | BWG_1427 | -
L-fucose isomerase | L-Fucose ⇌ L-fuculose | cytosol | 5.3.1.3 | BWG_2540 | -
L-fuculokinase | ATP + L-fuculose → ADP + L-Fuculose 1-phosphate + H+ | cytosol | 2.7.1.51 | BWG_2541 | -
fructose-1-phosphate kinase | ATP + D-Fructose 1-phosphate → ADP + D-Fructose 1,6-bisphosphate + H+ | cytosol | 2.7.1.56 | BWG_4270 | -
fructoselysine 3-epimerase | psicoselysine ⇌ fructoselysine | cytosol | - | BWG_3064 | -
Fructoselysine Kinase | ATP + fructoselysine → ADP + fructoselysine Phosphate + H+ | cytosol | - | BWG_3065 | -
glycerol-2-phosphate phosphatase | Glycerol 2-phosphate + H2O → Glycerol + Phosphate | cytosol | 3.1.3.19 | BWG_2297 | -
glycerol 2-phosphate phosphatase (periplasmic) | Glycerol 2-phosphate + H2O → Glycerol + Phosphate | periplasm | 3.1.3.19 | BWG_3769 | -
galactarate dehydratase | D-Galactarate → 5-Dehydro-4-deoxy-D-glucarate + H2O | cytosol | 4.2.1.42 | BWG_2834 | -
5-dehydro-4-deoxyglucarate aldolase | 5-Dehydro-4-deoxy-D-glucarate → 2-Hydroxy-3-oxopropanoate + Pyruvate | cytosol | 4.1.2.20 | BWG_2832 | -
hydroxypyruvate isomerase | Hydroxypyruvate ⇌ 2-Hydroxy-3-oxopropanoate | cytosol | 5.3.1.22 | BWG_0385 | -
tartronate semialdehyde reductase | 2-Hydroxy-3-oxopropanoate + H+ + Nicotinamide adenine dinucleotide - reduced ⇌ (R)-Glycerate + Nicotinamide adenine dinucleotide | cytosol | 1.1.1, 1.1.1.60 | BWG_0386 or BWG_2831 | -
L-galactonate oxidoreductase | L-Galactonate + Nicotinamide adenine dinucleotide → H+ + Nicotinamide adenine dinucleotide - reduced + D-Tagaturonate | cytosol | 1.1.1. | BWG_4051 | -
glucuronate isomerase (D-galacturonate) | D-Galacturonate ⇌ D-Tagaturonate | cytosol | 5.3.1.12 | BWG_2802 | -
tagaturonate reductase | D-Altronate + Nicotinamide adenine dinucleotide ⇌ H+ + Nicotinamide adenine dinucleotide - reduced + D-Tagaturonate | cytosol | 1.1.1.58 | BWG_1340 | -
galactonate dehydratase | D-Galactonate → 2-Dehydro-3-deoxy-D-galactonate + H2O | cytosol | 4.2.1.140, 4.2.1.6 | BWG_3382 | -
2-dehydro-3-deoxygalactonokinase | 2-Dehydro-3-deoxy-D-galactonate + ATP → 2-Dehydro-3-deoxy-D-galactonate 6-phosphate + ADP + H+ | cytosol | 2.7.1.178, 2.7.1.58 | BWG_3384 | -
aldose-1-epimerase | beta D-Galactose → D-Galactose | periplasm | 5.1.3.3 | BWG_0608 | -
a-galactosidase (melibiose) | H2O + Melibiose → D-Galactose + D-Glucose | cytosol | 3.2.1.22 | BWG_3832 | -
galactokinase | ATP + D-Galactose ⇌ ADP + alpha-D-Galactose 1-phosphate + H+ | cytosol | 2.7.1.6 | BWG_1835 or BWG_0609 | -
glucarate dehydratase | D-Glucarate → 5-Dehydro-4-deoxy-D-glucarate + H2O | cytosol | 4.2.1.40 | BWG_2526 or BWG_2525 | -
Galactitol-1-phosphate dehydrogenase | Galactitol 1-phosphate + Nicotinamide adenine dinucleotide ⇌ H+ + Nicotinamide adenine dinucleotide - reduced + D-Tagatose 6-phosphate | cytosol | 1.1.1.251, 1.1.1. | BWG_1877 | -
Phosphofructokinase | ATP + D-Tagatose 6-phosphate → ADP + H+ + D-Tagatose 1,6-biphosphate | cytosol | 2.7.1.11, 2.7.1.144, 2.7.1.56 | BWG_3585 | -
glucuronate isomerase (D-glucuronate) | D-Glucuronate ⇌ D-Fructuronate | cytosol | 5.3.1.12 | BWG_2802 | -
Mannonate oxidoreductase | D-Mannonate + Nicotinamide adenine dinucleotide ⇌ D-Fructuronate + H+ + Nicotinamide adenine dinucleotide - reduced | cytosol | 1.1.1.57 | BWG_4021 | -
Hydroxypyruvate reductase (NADH) | H+ + Hydroxypyruvate + Nicotinamide adenine dinucleotide - reduced → (R)-Glycerate + Nicotinamide adenine dinucleotide | cytosol | 1.1.1.26, 1.1.1.29, 1.1.1.81 | BWG_0882 or BWG_3241 | -
Hydroxypyruvate reductase (NADPH) | H+ + Hydroxypyruvate + Nicotinamide adenine dinucleotide phosphate - reduced → (R)-Glycerate + Nicotinamide adenine dinucleotide phosphate | cytosol | 1.1.1, 1.1.1.79, 1.1.1.81 | BWG_0882 or BWG_3241 | -
b-galactosidase | H2O + Lactose → D-Galactose + D-Glucose | cytosol | 3.2.1.108, 3.2.1.23 | BWG_3744 | -
b-galactosidase | H2O + Lactose → D-Galactose + D-Glucose | periplasm | 3.2.1.108, 3.2.1.23 | BWG_1916 | -
Lyxose isomerase | L-Lyxose → L-Xylulose | cytosol | 5.3.1.- | BWG_3573 | -
L-xylulokinase | ATP + L-Xylulose → ADP + H+ + L-Xylulose 5-phosphate | cytosol | 2.7.1.53 | BWG_0059 or BWG_3270 | -
malate decarboxylating oxidoreductase (decarboxylating) | D-Malate + Nicotinamide adenine dinucleotide → CO2 + Nicotinamide adenine dinucleotide - reduced + Pyruvate | cytosol | 1.1.1.83 | BWG_1613 | -
2-O-alpha-mannosyl-6-phosphate-D-glycerate hydrolase | H2O + 2(alpha-D-Mannosyl-6-phosphate)-D-glycerate → (R)-Glycerate + D-Mannose 6-phosphate | cytosol | 3.2.1.170 | BWG_0590 | -
mannose 6-phosphate phosphatase | H2O + D-Mannose 6-phosphate → D-Mannose + Phosphate | cytosol | - | BWG_0675 | -
hexokinase (D-mannose:ATP) | ATP + D-Mannose → ADP + H+ + D-Mannose 6-phosphate | cytosol | 2.7.1.1, 2.7.1.7 | - | -
phosphomannomutase | D-Mannose 1-phosphate ⇌ D-Mannose 6-phosphate | cytosol | 5.4.2.8 | BWG_1838 | -
2-methylisocitrate dehydratase | cis-2-Methylaconitate + H2O ⇌ methylisocitrate | cytosol | 4.2.1.99 | BWG_0111 | -
D-mannonate hydrolyase | D-Mannonate → 2-Dehydro-3-deoxy-D-gluconate + H2O | cytosol | 4.2.1.8 | BWG_4020 | -
2-Oxobutanoate formate lyase | 2-Oxobutanoate + Coenzyme A → Formate + Propanoyl-CoA | cytosol | 2.3.1, 2.3.1.54 | ((BWG_0754 and BWG_2822) and BWG_2343) or (BWG_0754 and BWG_2822) | -
Formyl-CoA Transferase | Formyl-CoA + Oxalate ⇌ Formate + Oxalyl-CoA | cytosol | 2.8.3.16 | BWG_2142 | -
Oxalyl-CoA decarboxylase | H+ + Oxalyl-CoA → CO2 + Formyl-CoA | cytosol | 4.1.1.8 | BWG_2141 | -
2-oxopent-4-enoate hydratase | H2O + 2-Oxopent-4-enoate → 4-Hydroxy-2-oxopentanoate | cytosol | 4.2.1.80 | BWG_0239 | -
4-hydroxy-2-oxopentanoate aldolase | 4-Hydroxy-2-oxopentanoate → Acetaldehyde + Pyruvate | cytosol | 4.1.2, 4.1.2.n4, 4.1.3.39 | BWG_0241 | -
aldehyde dehydrogenase (acetaldehyde, NAD) | Acetaldehyde + H2O + Nicotinamide adenine dinucleotide → Acetate + 2 H+ + Nicotinamide adenine dinucleotide - reduced | cytosol | 1.2.1.3, 1.2.1.5 | BWG_1132 | -
aldehyde dehydrogenase (acetaldehyde, NADP) | Acetaldehyde + H2O + Nicotinamide adenine dinucleotide phosphate → Acetate + 2 H+ + Nicotinamide adenine dinucleotide phosphate - reduced | cytosol | 1.2.1.-, 1.2.1.4, 1.2.1.5 | BWG_3278 | -
Phosphoglycolate phosphatase | 2-Phosphoglycolate + H2O → Glycolate + Phosphate | cytosol | 3.1.3.18 | BWG_3076 | -
Glycolate oxidase | Glycolate + Ubiquinone-8 → Glyoxylate + Ubiquinol-8 | cytosol | - | BWG_2698 and BWG_2696 and BWG_2697 | -
Glycolate oxidase | Glycolate + Menaquinone 8 → Glyoxylate + Menaquinol 8 | cytosol | - | BWG_2698 and BWG_2696 and BWG_2697 | -
Glycolate oxidase | 2-Demethylmenaquinone 8 + Glycolate → 2-Demethylmenaquinol 8 + Glyoxylate | cytosol | - | BWG_2698 and BWG_2696 and BWG_2697 | -
Phytase (periplasm) | 6 H2O + myo-Inositol hexakisphosphate → myo-Inositol + 6 Phosphate | periplasm | - | BWG_0832 | -
phosphopentomutase 2 (deoxyribose) | 2-Deoxy-D-ribose 1-phosphate ⇌ 2-Deoxy-D-ribose 5-phosphate | cytosol | 5.4.2.7 | BWG_4075 | -
deoxyribose-phosphate aldolase | 2-Deoxy-D-ribose 5-phosphate → Acetaldehyde + Glyceraldehyde 3-phosphate | cytosol | 4.1.2.4 | BWG_4073 | -
Phenylpropanoate Dioxygenase | H+ + Nicotinamide adenine dinucleotide - reduced + O2 + Phenylpropanoate → cis-3-(3-carboxyethyl)-3,5-cyclohexadiene-1,2-diol + Nicotinamide adenine dinucleotide | cytosol | 1.14.12.19 | BWG_2302 and BWG_2303 and BWG_2304 and BWG_2306 | -
2,3-dihydroxyphenylpropionate dehydrogenase | cis-3-(3-carboxyethyl)-3,5-cyclohexadiene-1,2-diol + Nicotinamide adenine dinucleotide → 3-(2,3-Dihydroxyphenyl)propanoate + H+ + Nicotinamide adenine dinucleotide - reduced | cytosol | 1.3.1.87 | BWG_2305 | -
ribose 1-phosphokinase | ATP + alpha-D-Ribose 1-phosphate → ADP + H+ + D-Ribose 1,5-bisphosphate | cytosol | - | - | -
ribose-1,5-bisphosphokinase | ATP + D-Ribose 1,5-bisphosphate → ADP + 5-Phospho-alpha-D-ribose 1-diphosphate | cytosol | 2.7.4.23 | BWG_3809 | -
ribose 5-phosphate phosphatase | H2O + alpha-D-Ribose 5-phosphate → Phosphate + D-Ribose | periplasm | - | BWG_3769 | -
L-rhamnose isomerase | L-Rhamnose ⇌ L-Rhamnulose | cytosol | 5.3.1.14 | BWG_3573 | -
rhamnulokinase | ATP + L-Rhamnulose → ADP + H+ + L-Rhamnulose 1-phosphate | cytosol | 2.7.1.5 | BWG_3574 | -
L(+)-tartrate dehydratase | L-tartrate → H2O + Oxaloacetate | cytosol | 4.2.1.32 | BWG_2772 and BWG_2773 | -
Taurine dioxygenase | 2-Oxoglutarate + O2 + Taurine → Aminoacetaldehyde + CO2 + H+ + Sulfite + Succinate | cytosol | 1.14.11.17 | BWG_0255 | -
alpha,alpha-trehalase (periplasm) | H2O + Trehalose → 2 D-Glucose | periplasm | 3.2.1.28 | BWG_1022 | -
UDP-N-acetyl-D-galactosamine pyrophosphohydrolase (periplasm) | H2O + UDP-N-acetyl-D-galactosamine → N-Acetyl-D-galactosamine 1-phosphate + 2 H+ + UMP | periplasm | 3.6.1.45 | BWG_0361 | -
N-acetyl-D-galactosamine 1-phosphatase (periplasm) | N-Acetyl-D-galactosamine 1-phosphate + H2O → N-Acetyl-D-galactosamine + Phosphate | periplasm | 3.1.3.10 | - | -
UDP-N-acetyl-D-glucosamine pyrophosphohydrolase (periplasm) | H2O + UDP-N-acetyl-D-glucosamine → N-Acetyl-D-glucosamine 1-phosphate + 2 H+ + UMP | periplasm | 3.6.1.45 | BWG_0361 | -
N-acetyl-D-glucosamine 1-phosphatase (periplasm) | N-Acetyl-D-glucosamine 1-phosphate + H2O → N-Acetyl-D-glucosamine + Phosphate | periplasm | 3.1.3.10 | - | -
UDPgalactose pyrophosphohydrolase | H2O + UDPgalactose → alpha-D-Galactose 1-phosphate + 2 H+ + UMP | periplasm | 3.6.1.45 | BWG_0361 | -
D-galactose 1-phosphatase | alpha-D-Galactose 1-phosphate + H2O → D-Galactose + Phosphate | periplasm | 3.1.3.94 | BWG_0856 | -
UDPglucose pyrophosphohydrolase | H2O + UDPglucose → D-Glucose 1-phosphate + 2 H+ + UMP | periplasm | 3.6.1.45, 3.6.1.8, 3.6.1.9 | BWG_0361 | -
UDP-D-glucuronate pyrophosphohydrolase (periplasm) | H2O + UDP-D-glucuronate → D-Glucuronate 1-phosphate + 2 H+ + UMP | periplasm | - | BWG_0361 | -
Glucuronate 1-phosphate phosphatase (periplasm) | D-Glucuronate 1-phosphate + H2O → D-Glucuronate + Phosphate | periplasm | - | - | -
Uridine hydrolase | H2O + Uridine → D-Ribose + Uracil | cytosol | 3.2.2.3 | BWG_1944 or BWG_0522 or BWG_0028 | -
xylose isomerase | D-Xylose ⇌ D-Xylulose | cytosol | 5.3.1.5 | BWG_3255 | -
xylulokinase | ATP + D-Xylulose → ADP + H+ + D-Xylulose 5-phosphate | cytosol | 2.7.1.17 | BWG_0059 or BWG_3254 | -
D Tagatose 1 phosphate kinase | ATP + D-Tagatose-1-phosphate → ADP + H+ + D-Tagatose 1,6-biphosphate | cytosol | - | BWG_1536 | -
chitobiose-6-phosphate hydrolase | chitobiose-6-phosphate + H2O → N-Acetyl-D-glucosamine 6-phosphate + N-Acetyl-D-glucosamine | cytosol | - | BWG_1547 | - Closed in the default model.
L-fucose isomerase | D-Arabinose ⇌ D-Ribulose | cytosol | 5.3.1.3 | BWG_2540 | -
Galactosamine-6-phosphate isomerase | N Acetyl D galactosamine 6 phosphate → D-Tagatose 6-phosphate | cytosol | - | BWG_2845 | -
gamma-glutamyl-gamma aminobutyric acid dehydrogenase | gamma-glutamyl-gamma-butyraldehyde + H2O + Nicotinamide adenine dinucleotide phosphate ⇌ gamma-glutamyl-gamma aminobutyric acid + 2 H+ + Nicotinamide adenine dinucleotide phosphate - reduced | cytosol | 1.2.1.- | BWG_1132 | -
gamma-glutamyl-gamma-aminobutyric acid hydrolase | gamma-glutamyl-gamma aminobutyric acid + H2O → 4-Aminobutanoate + L-Glutamate | cytosol | 3.5.1.94 | BWG_1130 | -
gamma glutamyl putrescine synthase | ATP + L-Glutamate + Putrescine → ADP + gamma-glutamyl-putrescine + H+ + Phosphate | cytosol | 6.3.1.11 | BWG_1129 | -
gamma glutamyl putrescine oxidase | gamma-glutamyl-putrescine + H2O + O2 → gamma-glutamyl-gamma-butyraldehyde + Hydrogen peroxide + Ammonium | cytosol | - | BWG_1133 | -

Genes: BWG_3241, BWG_3270, BWG_3972, BWG_2899, BWG_2444, BWG_1736, BWG_3261, BWG_2626, BWG_1995, BWG_1996, BWG_3783, BWG_2190, BWG_2926, BWG_0028, BWG_0537, BWG_0245, BWG_1214, BWG_1132, BWG_3278, BWG_3799, BWG_3805, BWG_0392, BWG_3800, BWG_2801, BWG_3110, BWG_2924, BWG_2923, BWG_0058, BWG_3904, BWG_2302, BWG_2303, BWG_2304, BWG_2306, BWG_1944, BWG_0522, BWG_2597, BWG_1547, BWG_3384, BWG_3215, BWG_3383, BWG_1222, BWG_1025, BWG_1024, BWG_1023, BWG_2177, BWG_2178, BWG_2305, BWG_0449, BWG_0194, BWG_2726, BWG_3265, BWG_4073, BWG_1427, BWG_0675, BWG_2540, BWG_2541, BWG_2474, BWG_2538, BWG_2142, BWG_4270, BWG_3063, BWG_3064, BWG_3065, BWG_2297, BWG_3769, BWG_3299, BWG_0538, BWG_0856, BWG_2834, BWG_4051, BWG_3382, BWG_1835, BWG_0609, BWG_0608, BWG_3832, BWG_1130, BWG_1133, BWG_1129, BWG_0340, BWG_2832, BWG_2526, BWG_2525, BWG_1877, BWG_3614, BWG_2698, BWG_2696, BWG_2697, BWG_3595, BWG_3974, BWG_3128, BWG_2802, BWG_1224, BWG_0277, BWG_0241, BWG_0385, BWG_0882, BWG_3973, BWG_3908, BWG_3271, BWG_3744, BWG_1916, BWG_1242, BWG_2537, BWG_3573, BWG_3290, BWG_1613, BWG_1428, BWG_4021, BWG_0590, BWG_0111, BWG_0285, BWG_3111, BWG_2642, BWG_2640, BWG_4020, BWG_0754, BWG_2822, BWG_2343, BWG_0239, BWG_2141, BWG_1216, BWG_1223, BWG_1226, BWG_1217, BWG_1218, BWG_1219, BWG_1220, BWG_1221, BWG_1227, BWG_3585, BWG_3076, BWG_2431, BWG_0549, BWG_0832, BWG_1838, BWG_2823, BWG_2643, BWG_3071, BWG_4075, BWG_2071, BWG_3809, BWG_3443, BWG_0059, BWG_3910, BWG_3273, BWG_3574, BWG_3572, BWG_2441, BWG_1340, BWG_2772, BWG_2773, BWG_0255, BWG_2838, BWG_2841, BWG_1881, BWG_1882, BWG_3947, BWG_1710, BWG_1709, BWG_3208, BWG_1022, BWG_0386, BWG_2831, BWG_0361, BWG_0611, BWG_0610, BWG_0393, BWG_3909, BWG_3255, BWG_3254, BWG_1536, BWG_2845

Subsystem: Alternate Carbon Metabolism